pyruvate fermentation to hexanol (engineered) in an organism or community that the file does not name
Subsystem of 0_base (AuReMe/MeneVal), a genome-scale metabolic model of an organism or community that the file does not name. It holds 3 reactions and 9 genes.
The model file names no subsystems; reactions are grouped by the subsystem or pathway that their identifiers have in BiGG, VMH, KEGG or MetaCyc, so a group may be only a fragment of its pathway.

reaction | equation | compartment | EC | gene rule | PMID
RXN-12565: Probable acetyl-CoA acetyltransferase | butanoyl-CoA + acetyl-CoA <-> CoA + 3-oxohexanoyl-CoA | cytosol | - | (c3441) or (c2767) or (c4792) or (c2887) | -
RXN-12570: (S)-Hydroxyhexanoyl-CoA:NAD+ oxidoreductase | NAD+ + (S)-3-hydroxyhexanoyl-CoA <-> 3-oxohexanoyl-CoA + NADH + H+ | cytosol | - | (c2886) or (c4793) or (c2467) | -
RXN-12567: Putative crotonase | H2O + (2E)-hexenoyl-CoA -> (S)-3-hydroxyhexanoyl-CoA | cytosol | - | (c5301) or (c5023) or (c4793) or (c2886) | -

Genes: c3441, c2767, c4792, c2887, c5301, c5023, c4793, c2886, c2467